One subsystem of 1319.3 (emmamglass/Bacterial_Pathogens_GENRE_Database), a genome-scale metabolic model of Streptococcus sp. 'group B': 15 reactions and 3 genes.
The model file names no subsystems; reactions are grouped by the subsystem or pathway that their identifiers have in BiGG, VMH, KEGG or MetaCyc, so a group may be only a fragment of its pathway.
The model names genes by KEGG entries, such as dex:HWD60_13890. These are probably homologs, not this organism's own genes.

- (S)-3-Hydroxyacyl-CoA <-> trans-2-Enoyl-CoA + H2O in the cytosol. (3S)-3-Hydroxyacyl-CoA hydro-lyase (EC 4.2.1.-, 4.2.1.134, 4.2.1.17), encoded by dex:HWD60_13890.
- Acetyl-CoA + Butyryl-CoA <-> 3-Oxohexanoyl-CoA + CoA in the cytosol. Acetyl-Coa C-Acyltransferase, Putative / 3-Ketoacyl-Coa Thiolase, Putative (EC 2.3.1.16, 2.3.1.9), encoded by sagt:GBSCOH1_0450.
- NADH + H+ + 3-Oxohexanoyl-CoA <-> NAD + (S)-Hydroxyhexanoyl-CoA in the cytosol. 3-Hydroxyacyl-Coa Dehydrogenase (C6:0) (EC 1.1.1.211, 1.1.1.35), encoded by sagt:GBSCOH1_1524.
- (S)-Hydroxyhexanoyl-CoA <-> (2E)-Hexenoyl-CoA + H2O in the cytosol. Enoyl-Coa Hydratase (C6:0) (EC 4.2.1.-, 4.2.1.17, 4.2.1.74), encoded by dex:HWD60_13890.
- 3-Oxopalmitoyl-CoA + NADH + H+ <-> NAD + (S)-3-Hydroxyhexadecanoyl-CoA in the cytosol. 3-Hydroxyacyl-Coa Dehydrogenase (C16:0) (EC 1.1.1.211, 1.1.1.35), encoded by sagt:GBSCOH1_1524.
- (S)-3-Hydroxyhexadecanoyl-CoA <-> (2E)-Hexadecenoyl-CoA + H2O in the cytosol. Enoyl-Coa Hydratase (C16:0) (EC 4.2.1.17, 4.2.1.74), encoded by dex:HWD60_13890.
- 3-Oxooctanoyl-CoA + NADH + H+ <-> NAD + (S)-Hydroxyoctanoyl-CoA in the cytosol. 3-Hydroxyacyl-Coa Dehydrogenase (C8:0) (EC 1.1.1.211, 1.1.1.35), encoded by sagt:GBSCOH1_1524.
- (S)-Hydroxyoctanoyl-CoA <-> (2E)-Octenoyl-CoA + H2O in the cytosol. Enoyl-Coa Hydratase (C8:0) (EC 4.2.1.17, 4.2.1.74), encoded by dex:HWD60_13890.
- (S)-3-Hydroxyacyl-CoA + NAD <-> 3-Oxoacyl-CoA + NADH + H+ in the cytosol. (3S)-3-Hydroxyacyl-CoA:NAD+ oxidoreductase (EC 1.1.1.-, 1.1.1.211, 1.1.1.35), encoded by sagt:GBSCOH1_1524.
- 3-Oxodecanoyl-CoA + NADH + H+ <-> NAD + (S)-Hydroxydecanoyl-CoA in the cytosol. 3-Hydroxyacyl-Coa Dehydrogenase (C10:0) (EC 1.1.1.211, 1.1.1.35), encoded by sagt:GBSCOH1_1524.
- (S)-Hydroxydecanoyl-CoA <-> (2E)-Decenoyl-CoA + H2O in the cytosol. Enoyl-Coa Hydratase (C10:0) (EC 4.2.1.17, 4.2.1.74), encoded by dex:HWD60_13890.
- 3-Oxododecanoyl-CoA + NADH + H+ <-> NAD + (S)-3-Hydroxydodecanoyl-CoA in the cytosol. 3-Hydroxyacyl-Coa Dehydrogenase (C12:0) (EC 1.1.1.211, 1.1.1.35), encoded by sagt:GBSCOH1_1524.
- (S)-3-Hydroxydodecanoyl-CoA <-> (2E)-Dodecenoyl-CoA + H2O in the cytosol. Enoyl-Coa Hydratase (C12:0) (EC 4.2.1.17, 4.2.1.74), encoded by dex:HWD60_13890.
- 3-Oxotetradecanoyl-CoA + NADH + H+ <-> NAD + (S)-3-Hydroxytetradecanoyl-CoA in the cytosol. 3-Hydroxyacyl-Coa Dehydrogenase (C14:0) (EC 1.1.1.211, 1.1.1.35), encoded by sagt:GBSCOH1_1524.
- (S)-3-Hydroxytetradecanoyl-CoA <-> (2E)-Tetradecenoyl-CoA + H2O in the cytosol. Enoyl-Coa Hydratase (C14:0) (EC 4.2.1.17, 4.2.1.74), encoded by dex:HWD60_13890.

Subsystem: Fatty acid elongation